universal_model_io (krotlkpt/D_glgC_FBA): Reactions with no subsystem (part 6 of 6)
Organism: an organism or community that the file does not name
1004 reactions.

reaction | equation | compartment | EC | gene rule | PMID
CDS_18_0_18_4: Phosphatidate cytidyly transferase(C18:0,C18:1) | CTP C9H12N3O14P3 + H+ + Phosphatidic acid(plasmodium,C18:0,C18:1) => CDP diacylglycerol(plasmodium,C18:0,C18:1) + Diphosphate | cytosol | - | - | -
CDIPTr_18_0_18_4: Phosphatidylinositol synthase(plasmodium,C18:0,C18:1) | CDP diacylglycerol(plasmodium,C18:0,C18:1) + Myo-Inositol => CMP C9H12N3O8P + H+ + Phosphatidyl inositol(plasmodium,C18:0,C18:1) | cytosol | - | - | -
PIACGT_18_0_18_1: Phosphatidyl inositol N-acetylglucosaminyl transferase(plasmodium,C18:0,C18:1) | Phosphatidyl inositol(plasmodium,C18:0,C18:1) + UDP-N-acetyl-D-glucosamine => N-Acetyl-D-glucosaminyl phosphatidyl inositol(plasmodium,C18:0,C18:1) + H+ + UDP C9H11N2O12P2 | cytosol | - | - | -
ACGPID_18_0_18_1: N-acetylglucosaminyl phosphatidylinositol deacetylase(plasmodium,C18:0,C18:1) | N-Acetyl-D-glucosaminyl phosphatidyl inositol(plasmodium,C18:0,C18:1) + H2O => Acetate + D-glucosaminyl phosphatidyl inositol(plasmodium,C18:0,C18:1) | cytosol | - | - | -
GPIAT_18_0_18_1_16_0: Glucosaminylphosphatidylinositolacetyltransferase(plasmodium,C18:0,C18:1,C16:0) | D-glucosaminyl phosphatidyl inositol(plasmodium,C18:0,C18:1) + Palmitoyl-CoA (n-C16:0CoA) => CoA + Glucosaminyl-acylphosphatidyl inositol(plasmodium,C18:0,C18:1,inositol-C16:0) | cytosol | - | - | -
PIK3_18_0_18_1: Phosphatidyl inositol3-kinase(C18:0,C18:1) | ATP C10H12N5O13P3 + Phosphatidyl inositol(plasmodium,C18:0,C18:1) => ADP C10H12N5O10P2 + H+ + 1-Phosphatidyl-1D-myo-inositol3-phosphate(plasmodium,C18:0,C18:1) | cytosol | - | - | -
PI3P4K_18_0_18_1_EC_2_7_1_68: Phosphatidyl inositol3-phosphate5-kinase(C18:0,C18:1) | ATP C10H12N5O13P3 + 1-Phosphatidyl-1D-myo-inositol3-phosphate(plasmodium,C18:0,C18:1) => ADP C10H12N5O10P2 + H+ + Phosphatidylinositol 3,4-bisphosphate(plasmodium,C18:0,C18:1) | cytosol | - | - | -
PI34P5K_18_0_18_3: Phosphatidyl inositol3,4,5triphosphate(C18:0,C18:1) | ATP C10H12N5O13P3 + Phosphatidylinositol 3,4-bisphosphate(plasmodium,C18:0,C18:1) => ADP C10H12N5O10P2 + H+ + Phosphatidylinositol 3,4,5-trisphosphate(plasmodium,C18:0,C18:1) | cytosol | - | - | -
PIK4_18_0_18_3: Phosphatidyl inositol 4-kinase(C18:0,C18:1) | ATP C10H12N5O13P3 + Phosphatidyl inositol(plasmodium,C18:0,C18:1) => ADP C10H12N5O10P2 + H+ + 1-Phosphatidyl-1D-myo-inositol4-phosphate(plasmodium,C18:0,C18:1) | cytosol | - | - | -
PI4P5K_18_0_18_3: Phosphatidyl inositol 4-phosphate5-kinase(C18:0,C18:1) | ATP C10H12N5O13P3 + 1-Phosphatidyl-1D-myo-inositol4-phosphate(plasmodium,C18:0,C18:1) => ADP C10H12N5O10P2 + H+ + Phosphatidyl inositol4,5-bisphosphate(plasmodium,C18:0,C18:1) | cytosol | - | - | -
PI45PLC_18_0_18_3: Phosphatidyl inositol 4,5-bisphosphatephospholipase C(C18:0,C18:1) | H2O + Phosphatidyl inositol4,5-bisphosphate(plasmodium,C18:0,C18:1) => Diacylglycerol(plasmodium,C18:0,C18:1) + H+ + 1D myo Inositol 1 4 5 trisphosphate C6H9O15P3 | cytosol | - | - | -
DGATpf_18_0_18_1_pmtcoa: Diacylglycerol acyl transferase | Diacylglycerol(plasmodium,C18:0,C18:1) + Palmitoyl-CoA (n-C16:0CoA) => CoA + Triacylglycerol(18:0/18:1(9Z)/16:0) or 1-palmitoyl-2-stearoyl-3-oleoyl-glycerol | cytosol | - | - | -
TAGAH_pf_18_0_18_1_16_0: Triacylglycerol acyl hydrolase(18:0/18:1(9Z)/16:0) | H2O + Triacylglycerol(18:0/18:1(9Z)/16:0) or 1-palmitoyl-2-stearoyl-3-oleoyl-glycerol => Diacylglycerol(plasmodium,C18:0,C18:1) + H+ + Hexadecanoate (n-C16:0) | cytosol | - | - | -
DAGK_18_0_18_1: Diacylglycerol Kinase(C18:0,C18:1) | ATP C10H12N5O13P3 + Diacylglycerol(plasmodium,C18:0,C18:1) => ADP C10H12N5O10P2 + H+ + Phosphatidic acid(plasmodium,C18:0,C18:1) | cytosol | - | - | -
PPAP_18_0_18_4: Phosphatidic acid phosphatase(C18:0,C18:1) | H2O + Phosphatidic acid(plasmodium,C18:0,C18:1) => Diacylglycerol(plasmodium,C18:0,C18:1) + Phosphate | cytosol | - | - | -
DAGAH180181: 1,2-diacyl-sn-glycerolacyl hydrolase(C18:0,C18:1) | Diacylglycerol(plasmodium,C18:0,C18:1) + H2O => H+ + 1-monoacylglycerol (18:0) + Octadecenoate (n-C18:1) | cytosol | - | - | -
PI3P4K_18_0_18_1_EC_2_7_1_137: Phosphatidyl inositol3-phosphate4-kinase(C18:0,C18:1) | ATP C10H12N5O13P3 + 1-Phosphatidyl-1D-myo-inositol4-phosphate(plasmodium,C18:0,C18:1) => ADP C10H12N5O10P2 + H+ + Phosphatidylinositol 3,4-bisphosphate(plasmodium,C18:0,C18:1) | cytosol | - | - | -
AGPAT1_18_0_18_3: 1-acylglycerol-3-phosphateO-acyl transferase1(C18:0,C18:0) | Lysophosphatidic acid(plasmodium,C18:0) + Stearoyl-CoA (n-C18:0CoA) => CoA + Phosphatidic acid(plasmodium,C18:0,C18:0) | cytosol | - | - | -
CDS_18_0_18_3: Phosphatidate cytidyly transferase(C18:0,C18:0) | CTP C9H12N3O14P3 + H+ + Phosphatidic acid(plasmodium,C18:0,C18:0) => CDP diacylglycerol(plasmodium,C18:0,C18:0) + Diphosphate | cytosol | - | - | -
CDIPTr_18_0_18_3: Phosphatidylinositol synthase(plasmodium,C18:0,C18:0) | CDP diacylglycerol(plasmodium,C18:0,C18:0) + Myo-Inositol => CMP C9H12N3O8P + H+ + Phosphatidyl inositol(plasmodium,C18:0,C18:0) | cytosol | - | - | -
PPAP_18_0_18_3: Phosphatidic acid phosphatase(C18:0,C18:0) | H2O + Phosphatidic acid(plasmodium,C18:0,C18:0) => Diacylglycerol(plasmodium,C18:0,C18:0) + Phosphate | cytosol | - | - | -
DGATpf_18_0_18_0_ocdcea: Diacylglycerol acyl transferase | Diacylglycerol(plasmodium,C18:0,C18:0) + Octadecenoyl-CoA (n-C18:1CoA) => CoA + 1,2-dioctadecanoyl-3-(9Z-octadecenoyl)-sn-glycerol | cytosol | - | - | -
TAGAH_pf_18_0_18_0_18_1: Triacylglycerol acyl hydrolase(18:1/18:2/18:2) | H2O + 1,2-dioctadecanoyl-3-(9Z-octadecenoyl)-sn-glycerol => Diacylglycerol(plasmodium,C18:0,C18:0) + H+ + Octadecenoate (n-C18:1) | cytosol | - | - | -
DAGK_18_0_18_0: Diacylglycerol Kinase(C18:0,C18:0) | ATP C10H12N5O13P3 + Diacylglycerol(plasmodium,C18:0,C18:0) => ADP C10H12N5O10P2 + H+ + Phosphatidic acid(plasmodium,C18:0,C18:0) | cytosol | - | - | -
AGPAT1_18_0_20_5: 1-acylglycerol-3-phosphate O-acyltransferase 1(C18:0,C20:4) | Lysophosphatidic acid(plasmodium,C18:0) + C20:4-CoA => CoA + Phosphatidic acid(plasmodium,C18:0,C20:4) | cytosol | - | - | -
CDS_18_0_20_5: Phosphatidatecytidylyl transferase(C18:0,C20:4) | CTP C9H12N3O14P3 + H+ + Phosphatidic acid(plasmodium,C18:0,C20:4) => CDP diacylglycerol(plasmodium,C18:0,C20:4) + Diphosphate | cytosol | - | - | -
LIPATPTm: Lipoate-ATP adenylate transferase(mitochondrial) | ATP C10H12N5O13P3 + Lipoate => Lipoyl-AMP + Diphosphate | mitochondrion | - | - | -
LIPAMPLm: Lipoyl-adenylate protein ligase(mitochondrial) | Lipoyl-AMP => AMP C10H12N5O7P + Lipoate (protein bound) | mitochondrion | - | - | -
MDH6: Malate dehydrogenase(ubiquinone 8 as acceptor) | L-Malate + Ubiquinone-8 => Oxaloacetate + Ubiquinol-8 | mitochondrion | - | - | -
MDH7m: Malate dehydrogenase(menaquinone 4 as acceptor) | L-Malate + Menaquinone4 => Menaquinol4 + Oxaloacetate | mitochondrion | - | - | -
MGSAc: Methylglyoxal synthase(apicoplast) | Dihydroxyacetone phosphate => Methylglyoxal + Phosphate | chloroplast | - | - | -
NTRARym: Nitrate reductase(NADPH),mitochondrial | H+ + NADPH + Nitrate => H2O + NADP+ + Nitrite | mitochondrion | - | - | -
NTRIR2xm: Nitrite Reductase(NADH),mitochondrial | 5 H+ + 3 NADH + Nitrite => 2 H2O + 3 NAD+ + Ammonium | mitochondrion | - | - | -
P4AH: Adenosine tetraphosphate hydrolase | H2O + Adenosinetetraphosphate => ATP C10H12N5O13P3 + H+ + Phosphate | cytosol | - | - | -
PETHMTg: Phosphoethanolamine methyl transferase(golgi) | 3 S-Adenosyl-L-methionine + Ethanolamine phosphate C2H7NO4P => 3 S-Adenosyl-L-homocysteine + Choline phosphate C5H13NO4P + 3 H+ | Golgi apparatus | - | - | -
PPPGO3m: Protoporphyrinogen oxidase(anaerobic),mitochondrial | 3 Fumarate + Protoporphyrinogen IX => Protoporphyrin + 3 Succinate | mitochondrion | - | - | -
PPPGO5m: Protoporphyrinogen oxidase(anaerobic),mitochondrial | 3 NAD+ + Protoporphyrinogen IX => 3 H+ + 3 NADH + Protoporphyrin | mitochondrion | - | - | -
PPPGO6m: Protoporphyrinogen oxidase(anaerobic),mitochondrial | 3 NADP+ + Protoporphyrinogen IX => 3 H+ + 3 NADPH + Protoporphyrin | mitochondrion | - | - | -
SUCD3_u8m: Succinate dehydrogenase(ubiquinone-8),mitochondrial | FADH2 + Ubiquinone-8 => FAD + Ubiquinol-8 | mitochondrion | - | - | -
UP4UH1: Up4Uhydrolase,asymmetrically | H2O + P1,P4-Bis(5-uridyl)tetraphosphate => 2 H+ + UMP C9H11N2O9P + UTP C9H11N2O15P3 | cytosol | - | - | -
CTPS1_2: CTP synthase (NH3) | ATP C10H12N5O13P3 + Ammonia + UTP C9H11N2O15P3 => ADP C10H12N5O10P2 + CTP C9H12N3O14P3 + H+ + Phosphate | cytosol | - | - | -
CYTK2_2: Cytidylate kinase (dCMP) | ATP C10H12N5O13P3 + CTP C9H12N3O14P3 + DCMP C9H12N3O7P => ADP C10H12N5O10P2 + CDP C9H12N3O11P2 + DCDP C9H12N3O10P2 | cytosol | - | - | -
DCTPD2_1: DCTP deaminase | CTP C9H12N3O14P3 + H2O => Ammonia + UTP C9H11N2O15P3 | cytosol | - | - | -
r0409: UTP:Sedoheptulose 7-phosphate 1-phosphotransferase EC:2.7.1.11 | Sedoheptulose 7-phosphate + UTP C9H11N2O15P3 => Sedoheptulose 1,7-bisphosphate(4-) + H+ + UDP C9H11N2O12P2 | cytosol | - | - | -
RNAS_LLA: RNA synthesis lactis specific | 0.66 ATP C10H12N5O13P3 + 0.2 CTP C9H12N3O14P3 + 0.32 GTP C10H12N5O14P3 + 0.4 H2O + 0.22 UTP C9H11N2O15P3 => 0.01 RNA biosynthesis lactis + 0.4 ADP C10H12N5O10P2 + 0.4 H+ + 0.4 Phosphate + Diphosphate | cytosol | - | - | -
RNA | 2.045 ATP C10H12N5O13P3 + 0.686 CTP C9H12N3O14P3 + 0.92 GTP C10H12N5O14P3 + 0.689 UTP C9H11N2O15P3 => 1.25 ADP C10H12N5O10P2 + 1.25 Phosphate + 3.091 Diphosphate + RNA c | cytosol | - | - | -
DOLK11: Dolicholkinase(11subunits) | CTP C9H12N3O14P3 + Dolichol(11subunits) => CDP C9H12N3O11P2 + Dolichol(11subunits)phosphate + H+ | cytosol | - | - | -
CDS_18_1_20_5: Phosphatidatecytidylyl transferase(C18:1,C20:4) | CTP C9H12N3O14P3 + H+ + Phosphatidic acid(plasmodium,C18:1,C20:4) => CDP diacylglycerol(plasmodium,C18:1,C20:4) + Diphosphate | cytosol | - | - | -
r0610: CTP:D-Tagatose 6-phosphate 1-phosphotransferase Galactose metabolism EC:2.7.1.11 | D-tagatofuranose 6-phosphate(2-) + CTP C9H12N3O14P3 => D-tagatofuranose 1,6-bisphosphate(4-) + CDP C9H12N3O11P2 + H+ | cytosol | - | - | -
DOLK12: Dolicholkinase(12subunits) | CTP C9H12N3O14P3 + Dolichol(12subunits) => CDP C9H12N3O11P2 + Dolichol(12subunits)phosphate + H+ | cytosol | - | - | -
DSBCGT_1: Protein disulfide-isomerase | Protein disulfide isomerase II (oxidized) + 2 Reduced glutathione => Protein disulfide isomerase II (reduced) + Oxidized glutathione | endoplasmic reticulum | - | - | -
DSAT_pmtcoa: Sphingosine N-acyltransferase | Palmitoyl-CoA (n-C16:0CoA) + Sphinganine C18H40NO2 => CoA + N-(hexadecanoyl)-sphinganine(dihydroceramide) + H+ | cytosol | - | - | -
DHCRD1pf_18_0_16_0: Dihydroceramide desaturase(plasmodiumfalciparum) | N-(hexadecanoyl)-sphinganine(dihydroceramide) + NADP+ => N-(hexadecanoyl)-sphing-4-enine + H+ + NADPH | cytosol | - | - | -
UGCG_18_1_16_0: UGCG 18 1 16 0 | N-(hexadecanoyl)-sphing-4-enine + UDPglucose => N-(hexadecanoyl)-1- -glucosyl-sphing-4-enine + H+ + UDP C9H11N2O12P2 | cytosol | - | - | -
CLPNSm_pf: Cardiolipin Synthase,mitochondria | 2 Phosphatidyl glycerol(plasmodium) => Cardiolipin(plasmodium) + Glycerol | mitochondrion | - | - | -
r0246: Glycerol:NADP+ oxidoreductase Glycerolipid metabolism EC:1.1.1.72 EC:1.1.1.2 | Glycerol + NADP+ => D-Glyceraldehyde + H+ + NADPH | mitochondrion | 1.1.1.2, 1.1.1.21, 1.1.1.372 | - | -
r0393: D-Glyceraldehyde:NAD+ oxidoreductase Glycerolipid metabolism EC:1.2.1.3 | D-Glyceraldehyde + H2O + NAD+ => (R)-Glycerate + 2 H+ + NADH | mitochondrion | 1.2.1.3 | - | -
r0340: ATP:(R)-glycerate 3-phosphotransferase Glycine, serine and threonine metabolism EC:2.7.1.31 | ATP C10H12N5O13P3 + (R)-Glycerate => 3-Phospho-D-glycerate + ADP C10H12N5O10P2 + H+ | mitochondrion | 2.7.1.31 | - | -
DAGAH181181: 1,2-diacyl-sn-glycerolacyl hydrolase(18:1,18:1) | Diacylglycerol(plasmodium,C18:0,C18:2) + H2O => H+ + 1-monoacyl glycerol(18:1) + Octadecenoate (n-C18:1) | cytosol | - | - | -
MAGAH18111Z_1: 1-acylglycerolacyl hydrolase(18:1(11Z)) | H2O + 1-monoacyl glycerol(18:1) => Glycerol + H+ + Octadecenoate (n-C18:1) | cytosol | - | - | -
NADPH_u8m: NADPH-u8m | H+ + NADPH + Ubiquinone-8 => NADP+ + Ubiquinol-8 | mitochondrion | - | - | -
CHTBSH | N,N'-diacetylchitobiose + H2O => Acetate + N-Acetyl-D-glucosamine | cytosol | - | - | -
ALCDpp: Alcohol dehydrogenase  forward rxn  ethanol   acetaldehyde | Ethanol + Pyrroloquinoline-quinone => Acetaldehyde + Reduced pyrroloquinoline-quinone | compartment p | - | - | -
CATpp: Catalase  periplasm | 2 Hydrogen peroxide => 2 H2O + O2 | compartment p | - | - | -
DHMPTRx: Dihydromonapterin reductase | Dihydromonapterin + H+ + NADH => NAD+ + Tetrahydromonapterin | cytosol | - | - | -
6CTHYDPTNS: 6-carboxy-5,6,7,8-tetrahydropterin synthase | 2-Amino-4-hydroxy-6-(erythro-1,2,3-trihydroxypropyl)dihydropteridine triphosphate + H2O => 6-carboxy-5,6,7,8-tetrahydropterin + Acetaldehyde + H+ + Inorganic triphosphate | cytosol | - | - | -
PENAM_1 | H2O + Penicillin G C16H18N2O4S => 6 Aminopenicillanic acid C8H12N2O3S + H+ + Phenylacetic acid | compartment p | - | - | -
URCN_2 | Urocanate C6H5N2O2 => 4-Imidazolone-5-propanoate | cytosol | - | - | -
ECHH_0: ECHH 0 | 2 Ferredoxin (oxidized) 2[4Fe-4S] + Hydrogen => 2 Ferredoxin (reduced) 2[4Fe-4S] + 2 H+ | cytosol | - | - | -
NIT_n1p4: NIT n1p4 | 32 ATP C10H12N5O13P3 + 8 Ferredoxin (reduced) 2[4Fe-4S] + 32 H2O + Nitrogen => 32 ADP C10H12N5O10P2 + 8 Ferredoxin (oxidized) 2[4Fe-4S] + Hydrogen + 6 H+ + 2 Ammonium + 32 Phosphate | cytosol | - | - | -
r1167: EC:2.3.1.26 | Chsterol c + Octadecenoyl-CoA (n-C18:1CoA) => Cholesterol-ester-ol + CoA | endoplasmic reticulum | - | - | -
r1177: EC:3.1.1.13 | Cholesterol-ester-ol + H2O => Chsterol c + H+ + Octadecenoate (n-C18:1) | endoplasmic reticulum | - | - | -
r1168: EC:2.3.1.26 | Chsterol c + Linoleic coenzyme A => Cholesterol-ester-lin + CoA | endoplasmic reticulum | - | - | -
r1179: EC:3.1.1.13 | Cholesterol-ester-lin + H2O => Chsterol c + H+ + Linoleic acid (all cis C18:2) n-6 | endoplasmic reticulum | - | - | -
r1171: EC:2.3.1.26 | C20:4-CoA + Chsterol c => Cholesterol-ester-arach + CoA | endoplasmic reticulum | - | - | -
r1183: EC:3.1.1.13 | Cholesterol-ester-arach + H2O => Arachidonic acid + Chsterol c + H+ | endoplasmic reticulum | - | - | -
r1166: Sterol O-Acyltransferase | Chsterol c + Stearoyl-CoA (n-C18:0CoA) => Cholest-5-En-3Beta-Yl Octadecanoate + CoA | endoplasmic reticulum | - | - | -
r1175: Sterol Esterase | Cholest-5-En-3Beta-Yl Octadecanoate + H2O => Chsterol c + H+ + Octadecanoate (n-C18:0) | endoplasmic reticulum | - | - | -
r1164: EC:2.3.1.26 | Chsterol c + Palmitoyl-CoA (n-C16:0CoA) => Cholesterol-ester-palm + CoA | endoplasmic reticulum | - | - | -
r1172: EC:3.1.1.13 | Cholesterol-ester-palm + H2O => Chsterol c + H+ + Hexadecanoate (n-C16:0) | endoplasmic reticulum | - | - | -
r1165: EC:2.3.1.26 | Chsterol c + Trans-Hexadec-2-enoyl-CoA => Cholesterol-ester-palmn + CoA | endoplasmic reticulum | - | - | -
r1174: EC:3.1.1.13 | Cholesterol-ester-palmn + H2O => Chsterol c + H+ + Hexadecenoate (n-C16:1) | endoplasmic reticulum | - | - | -
r1169: EC:2.3.1.26 | Chsterol c + Gamma-linolenoyl-CoA => Cholesterol-ester-ala + CoA | endoplasmic reticulum | - | - | -
r1181: EC:3.1.1.13 | Cholesterol-ester-ala + H2O => Chsterol c + H+ + Alpha-Linolenic acid, C18:3, n-3 | endoplasmic reticulum | - | - | -
r1170: EC:2.3.1.26 | Chsterol c + Gamma-linolenoyl-CoA => Cholesterol-ester-gla + CoA | endoplasmic reticulum | - | - | -
r1182: EC:3.1.1.13 | Cholesterol-ester-gla + H2O => Chsterol c + H+ + Gamma-linolenic acid | endoplasmic reticulum | - | - | -
RE2404C: Glucuronosyltransferase | 3'-carboxy-alpha-chromanol + UDP-D-glucuronate => Alpha-CEHC-glucuronide + UDP C9H11N2O12P2 | cytosol | - | - | -
RE3381C: Beta-Glucuronidase | Alpha-CEHC-glucuronide + H2O => 3'-carboxy-alpha-chromanol + D-Glucuronate + H+ | cytosol | - | - | -
RE2541C: Beta-Glucuronidase | Gama-CEHC-glucuronide + H2O => Gama-carboxyethyl-hydroxychroman + D-Glucuronate + H+ | cytosol | - | - | -
RE2405C: Glucuronosyltransferase | Gama-carboxyethyl-hydroxychroman + UDP-D-glucuronate => Gama-CEHC-glucuronide + UDP C9H11N2O12P2 | cytosol | - | - | -
12MGDG161: UDPglucose:1,2-diacylglycerol 3-beta-D-glucosyltransferase (n-C16 1) | 1,2-Diacyl-sn-glycerol (dihexadec-9-enoyl, n-C16:1) + UDPglucose => 3-D-glucosyl-1,2-Diacylglycerol (n-C16 1) + H+ + UDP C9H11N2O12P2 | cytosol | - | - | -
MGDGE161: 1,2-diacylglycerol 3-beta-D-glucose epimerase(n-C16 1) | 3-D-glucosyl-1,2-Diacylglycerol (n-C16 1) => 1,2-Diacyl-3-beta-D-galactosyl-sn-glycerol (n-C16 1) | cytosol | - | - | -
MGT161: 3-beta-D-Galactosyl-1,2-diacylglycerol mono-beta-D-galactosyldiacyl glycerol beta-D-galactosyltransferase (n-C16 1) | 2 1,2-Diacyl-3-beta-D-galactosyl-sn-glycerol (n-C16 1) => 1,2-Diacyl-sn-glycerol (dihexadec-9-enoyl, n-C16:1) + Digalactosyl-diacylglycerol(n-C16 1) | cytosol | - | - | -
12MGDG183_6_9_12: UDPglucose:1,2-diacylglycerol 3-beta-D-glucosyltransferase (n-C18 3) | 1,2-Diacyl-sn-glycerol (dioctadec-6-9-12-trienoyl, n-C18 3) + UDPglucose => 3-D-glucosyl-1,2-Diacylglycerol (n-C18 3) + H+ + UDP C9H11N2O12P2 | cytosol | - | - | -
MGDGE183_6_9_12: 1,2-diacylglycerol 3-beta-D-glucose epimerase(n-C18 3) | 3-D-glucosyl-1,2-Diacylglycerol (n-C18 3) => 1,2-Diacyl-3-beta-D-galactosyl-sn-glycerol (n-C18 3) | cytosol | - | - | -
MGT183_6_9_12: 3-beta-D-Galactosyl-1,2-diacylglycerol mono-beta-D-galactosyldiacyl glycerol beta-D-galactosyltransferase (n-C18 3) | 2 1,2-Diacyl-3-beta-D-galactosyl-sn-glycerol (n-C18 3) => 1,2-Diacyl-sn-glycerol (dioctadec-6-9-12-trienoyl, n-C18 3) + Digalactosyl-diacylglycerol(n-C18 3) | cytosol | - | - | -
MGDGE180: 1,2-diacylglycerol 3-beta-D-glucose epimerase(n-C18 0) | 3-D-glucosyl-1,2-Diacylglycerol (n-C18 0) => 1,2-Diacyl-3-beta-D-galactosyl-sn-glycerol (n-C18 0) | cytosol | - | - | -
MGT180: 3-beta-D-Galactosyl-1,2-diacylglycerol mono-beta-D-galactosyldiacyl glycerol beta-D-galactosyltransferase (n-C18 0) | 2 1,2-Diacyl-3-beta-D-galactosyl-sn-glycerol (n-C18 0) => 1,2-Diacyl-sn-glycerol (dioctadecanoyl, n-C18:0) + Digalactosyl-diacylglycerol(n-C18 0) | cytosol | - | - | -
12MGDG180: UDPglucose:1,2-diacylglycerol 3-beta-D-glucosyltransferase (n-C18 0) | 1,2-Diacyl-sn-glycerol (dioctadecanoyl, n-C18:0) + UDPglucose => 3-D-glucosyl-1,2-Diacylglycerol (n-C18 0) + H+ + UDP C9H11N2O12P2 | cytosol | - | - | -
MGDGE182_9_12: 1,2-diacylglycerol 3-beta-D-glucose epimerase(n-C18 2) | 3-D-glucosyl-1,2-Diacylglycerol (n-C18 2) => 1,2-Diacyl-3-beta-D-galactosyl-sn-glycerol (n-C18 2) | cytosol | - | - | -
MGT182_9_12: 3-beta-D-Galactosyl-1,2-diacylglycerol mono-beta-D-galactosyldiacyl glycerol beta-D-galactosyltransferase (n-C18 2) | 2 1,2-Diacyl-3-beta-D-galactosyl-sn-glycerol (n-C18 2) => 1,2-Diacyl-sn-glycerol (dioctadec-9-12-dienoyl, n-C18 2) + Digalactosyl-diacylglycerol(n-C18 2) | cytosol | - | - | -
12MGDG182_9_12: UDPglucose:1,2-diacylglycerol 3-beta-D-glucosyltransferase (n-C18 2) | 1,2-Diacyl-sn-glycerol (dioctadec-9-12-dienoyl, n-C18 2) + UDPglucose => 3-D-glucosyl-1,2-Diacylglycerol (n-C18 2) + H+ + UDP C9H11N2O12P2 | cytosol | - | - | -
MGT183_9_12_15: 3-beta-D-Galactosyl-1,2-diacylglycerol mono-beta-D-galactosyldiacyl glycerol beta-D-galactosyltransferase (n-C18 3) | 2 1,2-Diacyl-3-beta-D-galactosyl-sn-glycerol (n-C18 3) => 1,2-Diacyl-sn-glycerol (dioctadec-9-12-15-trienoyl, n-C18 3) + Digalactosyl-diacylglycerol(n-C18 3) | cytosol | - | - | -
12MGDG183_9_12_15: UDPglucose:1,2-diacylglycerol 3-beta-D-glucosyltransferase (n-C18 3) | 1,2-Diacyl-sn-glycerol (dioctadec-9-12-15-trienoyl, n-C18 3) + UDPglucose => 3-D-glucosyl-1,2-Diacylglycerol (n-C18 3) + H+ + UDP C9H11N2O12P2 | cytosol | - | - | -
MGDGE183_9_12_15: 1,2-diacylglycerol 3-beta-D-glucose epimerase(n-C18 3) | 3-D-glucosyl-1,2-Diacylglycerol (n-C18 3) => 1,2-Diacyl-3-beta-D-galactosyl-sn-glycerol (n-C18 3) | cytosol | - | - | -
MGT184_6_9_12_15: 3-beta-D-Galactosyl-1,2-diacylglycerol mono-beta-D-galactosyldiacyl glycerol beta-D-galactosyltransferase (n-C18 4) | 2 1,2-Diacyl-3-beta-D-galactosyl-sn-glycerol (n-C18 4) => 1,2-Diacyl-sn-glycerol (dioctadec-6-9-12-15-tetraenoyl, n-C18 4) + Digalactosyl-diacylglycerol(n-C18 4) | cytosol | - | - | -
12MGDG184_6_9_12_15: UDPglucose:1,2-diacylglycerol 3-beta-D-glucosyltransferase (n-C18 4) | 1,2-Diacyl-sn-glycerol (dioctadec-6-9-12-15-tetraenoyl, n-C18 4) + UDPglucose => 3-D-glucosyl-1,2-Diacylglycerol (n-C18 4) + H+ + UDP C9H11N2O12P2 | cytosol | - | - | -
MGDGE184_6_9_12_15: 1,2-diacylglycerol 3-beta-D-glucose epimerase(n-C18 4) | 3-D-glucosyl-1,2-Diacylglycerol (n-C18 4) => 1,2-Diacyl-3-beta-D-galactosyl-sn-glycerol (n-C18 4) | cytosol | - | - | -
CEPTC_18_1_18_4: Choline phosphotransferase(C18:1,C18:2) | CDPcholine C14H25N4O11P2 + Diacylglycerol(plasmodium,C18:1,C18:2) => CMP C9H12N3O8P + H+ + Phosphatidyl choline(plasmodium,C18:1,C18:2) | cytosol | - | - | -
PLA2_2_18_1_18_4: Phospholipase A2(C18:1,C18:2) | H2O + Phosphatidyl choline(plasmodium,C18:1,C18:2) => H+ + Linoleic acid (all cis C18:2) n-6 + Lysophosphatidyl choline(plasmodium,C18:1) | cytosol | - | - | -
PCPLC_18_1_18_2: Phosphatidyl cholinephospho lipaseC(C18:1,C18:2) | H2O + Phosphatidyl choline(plasmodium,C18:1,C18:2) => Choline phosphate C5H13NO4P + Diacylglycerol(plasmodium,C18:1,C18:2) + H+ | cytosol | - | - | -
CEPTE_18_1_18_4: Ethanolamine phosphotransferase(C18:1,C18:2) | CDPethanolamine C11H19N4O11P2 + Diacylglycerol(plasmodium,C18:1,C18:2) => CMP C9H12N3O8P + H+ + Phosphatidyl ethanolamine(plasmodium,C18:1,C18:2) | cytosol | - | - | -
PEPLC_18_1_18_2: Phosphatidyl ethanolamine phospholipaseC(C18:1,C18:2) | H2O + Phosphatidyl ethanolamine(plasmodium,C18:1,C18:2) => Diacylglycerol(plasmodium,C18:1,C18:2) + Ethanolamine phosphate C2H7NO4P + H+ | cytosol | - | - | -
DGATpf_18_1_18_2_lnlccoa: Diacylglycerolacyltransferase | Diacylglycerol(plasmodium,C18:1,C18:2) + Linoleic coenzyme A => CoA + 1-(9Z-octadecenoyl)-2,3-di-(9Z,12Z-octadecadienoyl)-sn-glycerol | cytosol | - | - | -
TAGAH_pf_18_1_18_2_18_2: Triacylglycerol acyl hydrolase(18:1/18:2/18:2) | H2O + 1-(9Z-octadecenoyl)-2,3-di-(9Z,12Z-octadecadienoyl)-sn-glycerol => Diacylglycerol(plasmodium,C18:1,C18:2) + H+ + Linoleic acid (all cis C18:2) n-6 | cytosol | - | - | -
DAGK_18_1_18_2: Diacylglycerol Kinase(C18:1,C18:2) | ATP C10H12N5O13P3 + Diacylglycerol(plasmodium,C18:1,C18:2) => ADP C10H12N5O10P2 + H+ + Phosphatidic acid(plasmodium,C18:1,C18:2) | cytosol | - | - | -
PPAP_18_1_18_4: Phosphatidic acid phosphatase(C18:1,C18:2) | H2O + Phosphatidic acid(plasmodium,C18:1,C18:2) => Diacylglycerol(plasmodium,C18:1,C18:2) + Phosphate | cytosol | - | - | -
PLA2_1_18_1_18_2: Phospholipase A2(C18:1,C18:2) | H2O + Phosphatidyl ethanolamine(plasmodium,C18:1,C18:2) => H+ + Linoleic acid (all cis C18:2) n-6 + Lysophosphatidyl ethanolamine(plasmodium,C18:1) | cytosol | - | - | -
SMSg_18_1_18_0_pchol_16_0_18_1: Sphingomyelin synthase | N-(octadecanoyl)-sphing-4-enine + Phosphatidyl choline(plasmodium,C16:0,C18:1) => Diacylglycerol(plasmodium,C16:0,C18:1) + N-(octadecanoyl)-sphing-4-enine-1-phosphocholine | Golgi apparatus | - | - | -
SMPD3pfg_18_1_18_0: Sphingomyelin phosphodiesterase 3,neutral membrane(neutral sphingomyelinaseII) | H2O + N-(octadecanoyl)-sphing-4-enine-1-phosphocholine => Choline phosphate C5H13NO4P + N-(octadecanoyl)-sphing-4-enine + H+ | Golgi apparatus | - | - | -
SMSg_18_1_18_0_pchol_16_0_18_0: Sphingomyelin synthase | N-(octadecanoyl)-sphing-4-enine + Phosphatidyl choline(plasmodium,C16:0,C18:0) => Diacylglycerol(plasmodium,C16:0,C18:0) + N-(octadecanoyl)-sphing-4-enine-1-phosphocholine | Golgi apparatus | - | - | -
SMSg_18_1_18_0_pchol_16_0_16_0: Sphingomyelin synthase | N-(octadecanoyl)-sphing-4-enine + Phosphatidyl choline(plasmodium,C16:0,C16:0) => Diacylglycerol(plasmodium,C16:0,C16:0) + N-(octadecanoyl)-sphing-4-enine-1-phosphocholine | Golgi apparatus | - | - | -
SMSg_18_1_18_0_pchol_18_1_18_1: Sphingomyelin synthase | N-(octadecanoyl)-sphing-4-enine + Phosphatidyl choline(plasmodium,C18:1,C18:1) => Diacylglycerol(plasmodium,C18:1,C18:1) + N-(octadecanoyl)-sphing-4-enine-1-phosphocholine | Golgi apparatus | - | - | -
SMSg_18_1_18_0_pchol_18_1_18_2: Sphingomyelin synthase | N-(octadecanoyl)-sphing-4-enine + Phosphatidyl choline(plasmodium,C18:1,C18:2) => Diacylglycerol(plasmodium,C18:1,C18:2) + N-(octadecanoyl)-sphing-4-enine-1-phosphocholine | Golgi apparatus | - | - | -
SMSg_18_1_18_0_pchol_18_2_18_2: Sphingomyelin synthase | N-(octadecanoyl)-sphing-4-enine + Phosphatidyl choline(plasmodium,C18:2,C18:2) => Diacylglycerol(plasmodium,C18:2,C18:2) + N-(octadecanoyl)-sphing-4-enine-1-phosphocholine | Golgi apparatus | - | - | -
SMSg_18_1_24_0_pchol_16_0_16_0: Sphingomyelin synthase | N-(tetracosanoyl)-sphing-4-enine + Phosphatidyl choline(plasmodium,C16:0,C16:0) => Diacylglycerol(plasmodium,C16:0,C16:0) + N-(tetracosanoyl)-sphing-4-enine-1-phosphocholine | Golgi apparatus | - | - | -
SMPD3pfg_18_1_24_0: Sphingomyelin phosphodiesterase 3,neutral membrane(neutral sphingomyelinaseII) | H2O + N-(tetracosanoyl)-sphing-4-enine-1-phosphocholine => Choline phosphate C5H13NO4P + N-(tetracosanoyl)-sphing-4-enine + H+ | Golgi apparatus | - | - | -
SMSg_18_1_24_0_pchol_16_0_18_1: Sphingomyelin synthase | N-(tetracosanoyl)-sphing-4-enine + Phosphatidyl choline(plasmodium,C16:0,C18:1) => Diacylglycerol(plasmodium,C16:0,C18:1) + N-(tetracosanoyl)-sphing-4-enine-1-phosphocholine | Golgi apparatus | - | - | -
SMSg_18_1_24_0_pchol_18_1_18_1: Sphingomyelin synthase | N-(tetracosanoyl)-sphing-4-enine + Phosphatidyl choline(plasmodium,C18:1,C18:1) => Diacylglycerol(plasmodium,C18:1,C18:1) + N-(tetracosanoyl)-sphing-4-enine-1-phosphocholine | Golgi apparatus | - | - | -
SMSg_18_1_24_0_pchol_18_1_18_2: Sphingomyelin synthase | N-(tetracosanoyl)-sphing-4-enine + Phosphatidyl choline(plasmodium,C18:1,C18:2) => Diacylglycerol(plasmodium,C18:1,C18:2) + N-(tetracosanoyl)-sphing-4-enine-1-phosphocholine | Golgi apparatus | - | - | -
SMSg_18_1_24_0_pchol_18_2_18_2: Sphingomyelin synthase | N-(tetracosanoyl)-sphing-4-enine + Phosphatidyl choline(plasmodium,C18:2,C18:2) => Diacylglycerol(plasmodium,C18:2,C18:2) + N-(tetracosanoyl)-sphing-4-enine-1-phosphocholine | Golgi apparatus | - | - | -
SMSg_18_1_24_0_pchol_16_0_18_0: Sphingomyelin synthase | N-(tetracosanoyl)-sphing-4-enine + Phosphatidyl choline(plasmodium,C16:0,C18:0) => Diacylglycerol(plasmodium,C16:0,C18:0) + N-(tetracosanoyl)-sphing-4-enine-1-phosphocholine | Golgi apparatus | - | - | -
AGPAT1_18_1_20_5: 1-acylglycerol-3-phosphateO-acyl transferase 1(C18:1,C20:4) | Lysophosphatidic acid(plasmodium,C18:1) + C20:4-CoA => CoA + Phosphatidic acid(plasmodium,C18:1,C20:4) | cytosol | - | - | -
SMSg_18_1_16_0_pchol_16_0_18_1: SMSg 18 1 16 0 pchol 16 0 18 1 | N-(hexadecanoyl)-sphing-4-enine + Phosphatidyl choline(plasmodium,C16:0,C18:1) => Diacylglycerol(plasmodium,C16:0,C18:1) + N-(hexadecanoyl)-sphing-4-enine-1-phosphocholine | Golgi apparatus | - | - | -
SMPD3pfg_18_1_16_0: SMPD3pfg 18 1 16 0 | H2O + N-(hexadecanoyl)-sphing-4-enine-1-phosphocholine => Choline phosphate C5H13NO4P + N-(hexadecanoyl)-sphing-4-enine + H+ | Golgi apparatus | - | - | -
SMSg_18_1_16_0_pchol_18_1_18_2: SMSg 18 1 16 0 pchol 18 1 18 2 | N-(hexadecanoyl)-sphing-4-enine + Phosphatidyl choline(plasmodium,C18:1,C18:2) => Diacylglycerol(plasmodium,C18:1,C18:2) + N-(hexadecanoyl)-sphing-4-enine-1-phosphocholine | Golgi apparatus | - | - | -
SMSg_18_1_16_0_pchol_18_2_18_2: SMSg 18 1 16 0 pchol 18 2 18 2 | N-(hexadecanoyl)-sphing-4-enine + Phosphatidyl choline(plasmodium,C18:2,C18:2) => Diacylglycerol(plasmodium,C18:2,C18:2) + N-(hexadecanoyl)-sphing-4-enine-1-phosphocholine | Golgi apparatus | - | - | -
SMSg_18_1_16_0_pchol_16_0_16_0: SMSg 18 1 16 0 pchol 16 0 16 0 | N-(hexadecanoyl)-sphing-4-enine + Phosphatidyl choline(plasmodium,C16:0,C16:0) => Diacylglycerol(plasmodium,C16:0,C16:0) + N-(hexadecanoyl)-sphing-4-enine-1-phosphocholine | Golgi apparatus | - | - | -
SMSg_18_1_16_0_pchol_16_0_18_0: SMSg 18 1 16 0 pchol 16 0 18 0 | N-(hexadecanoyl)-sphing-4-enine + Phosphatidyl choline(plasmodium,C16:0,C18:0) => Diacylglycerol(plasmodium,C16:0,C18:0) + N-(hexadecanoyl)-sphing-4-enine-1-phosphocholine | Golgi apparatus | - | - | -
SMSg_18_1_16_0_pchol_18_1_18_1: SMSg 18 1 16 0 pchol 18 1 18 1 | N-(hexadecanoyl)-sphing-4-enine + Phosphatidyl choline(plasmodium,C18:1,C18:1) => Diacylglycerol(plasmodium,C18:1,C18:1) + N-(hexadecanoyl)-sphing-4-enine-1-phosphocholine | Golgi apparatus | - | - | -
r0023: NADH:Ferricytochrome-B5 Oxidoreductase | 2 Ferricytochrome B5 + NADH => 2 Ferrocytochrome B5 + H+ + NAD+ | cytosol | - | - | -
r0510: Steroyl Coenzyme A, Hydrogen-Donor:Oxygen Oxidoreductase Polyunsaturated Fatty Acid Biosynthesis | 2 Ferrocytochrome B5 + 2 H+ + O2 + Palmitoyl-CoA (n-C16:0CoA) => 2 Ferricytochrome B5 + 2 H2O + Hexadecenoyl-CoA (n-C16:1CoA) | cytosol | - | - | -
r0511: Steroyl Coenzyme A, Hydrogen-Donor:Oxygen Oxidoreductase Polyunsaturated Fatty Acid Biosynthesis | 2 Ferrocytochrome B5 + 2 H+ + O2 + Stearoyl-CoA (n-C18:0CoA) => 2 Ferricytochrome B5 + 2 H2O + Octadecenoyl-CoA (n-C18:1CoA) | cytosol | - | - | -
AGPAT1_18_1_18_5: 1-acylglycerol-3-phosphateO-acyl transferase1(C18:1,C18:1) | Lysophosphatidic acid(plasmodium,C18:1) + Octadecenoyl-CoA (n-C18:1CoA) => CoA + Phosphatidic acid(plasmodium,C18:1,C18:1) | cytosol | - | - | -
GPAM_pf_18_1: Glycerol-3-phosphateacyltransferase(C18:1) | Glycerol 3-phosphate + Octadecenoyl-CoA (n-C18:1CoA) => Lysophosphatidic acid(plasmodium,C18:1) + CoA | cytosol | - | - | -
AGPAT1_18_1_18_6: 1-acylglycerol-3-phosphateO-acyl transferase1(C18:1,C18:2) | Lysophosphatidic acid(plasmodium,C18:1) + Linoleic coenzyme A => CoA + Phosphatidic acid(plasmodium,C18:1,C18:2) | cytosol | - | - | -
GTHP_CAT_m: Glutathione peroxidase, mitochondria | 2 Reduced glutathione + 3 Hydrogen peroxide => Oxidized glutathione + 4 H2O + O2 | mitochondrion | - | - | -
TRDR4m: Thioredoxin reductase(Glutathione) | Oxidized glutathione + Reduced thioredoxin => 2 Reduced glutathione + Oxidized thioredoxin | mitochondrion | - | - | -
12MGDG181: UDPglucose:1,2-diacylglycerol 3-beta-D-glucosyltransferase (n-C18 1) | 1,2-Diacyl-sn-glycerol (dioctadec-11-enoyl, n-C18:1) + UDPglucose => 3-D-glucosyl-1,2-Diacylglycerol (n-C18 1) + H+ + UDP C9H11N2O12P2 | cytosol | - | - | -
MGDGE181: 1,2-diacylglycerol 3-beta-D-glucose epimerase(n-C18 1) | 3-D-glucosyl-1,2-Diacylglycerol (n-C18 1) => 1,2-Diacyl-3-beta-D-galactosyl-sn-glycerol (n-C18 1) | cytosol | - | - | -
MGT181: 3-beta-D-Galactosyl-1,2-diacylglycerol mono-beta-D-galactosyldiacyl glycerol beta-D-galactosyltransferase (n-C18 1) | 2 1,2-Diacyl-3-beta-D-galactosyl-sn-glycerol (n-C18 1) => 1,2-Diacyl-sn-glycerol (dioctadec-11-enoyl, n-C18:1) + Digalactosyl-diacylglycerol(n-C18 1) | cytosol | - | - | -
12MGDG181_9: UDPglucose:1,2-diacylglycerol 3-beta-D-glucosyltransferase (n-C18 1) | 1,2-Diacyl-sn-glycerol (dioctadec-9-enoyl, n-C18 1) + UDPglucose => 3-D-glucosyl-1,2-Diacylglycerol (n-C18 1) + H+ + UDP C9H11N2O12P2 | cytosol | - | - | -
MGDGE181_9: 1,2-diacylglycerol 3-beta-D-glucose epimerase(n-C18 1) | 3-D-glucosyl-1,2-Diacylglycerol (n-C18 1) => 1,2-Diacyl-3-beta-D-galactosyl-sn-glycerol (n-C18 1) | cytosol | - | - | -
MGT181_9: 3-beta-D-Galactosyl-1,2-diacylglycerol mono-beta-D-galactosyldiacyl glycerol beta-D-galactosyltransferase (n-C18 1) | 2 1,2-Diacyl-3-beta-D-galactosyl-sn-glycerol (n-C18 1) => 1,2-Diacyl-sn-glycerol (dioctadec-9-enoyl, n-C18 1) + Digalactosyl-diacylglycerol(n-C18 1) | cytosol | - | - | -